L-proline degradation I in an organism or community that the file does not name
Subsystem of GCA_003315195.1 (dienerlab/2026_strain_course), a genome-scale metabolic model of an organism or community that the file does not name. It holds 6 reactions and 3 genes.

1. L-Glutamate 5-semialdehyde:NAD+ oxidoreductase (rxn00183_c0), EC 1.2.1.88
   H2O + NAD + L-Glutamate5-semialdehyde -> 2 H+ + NADH + L-Glutamate  (cytosol)
   Genes: QNRV01000001_1_62 or QNRV01000014_1_13 or QNRV01000023_1_28

2. (S)-1-pyrroline-5-carboxylate:NAD+ oxidoreductase (rxn00503_c0), EC 1.2.1.88
   2 H2O + NAD + 1-Pyrroline-5-carboxylate -> H+ + NADH + L-Glutamate  (cytosol)
   Genes: QNRV01000001_1_62 or QNRV01000014_1_13 or QNRV01000023_1_28

3. (S)-1-pyrroline-5-carboxylate:NADP+ oxidoreductase (rxn00504_c0), EC 1.2.1.88
   2 H2O + NADP + 1-Pyrroline-5-carboxylate -> H+ + NADPH + L-Glutamate  (cytosol)
   Genes: QNRV01000001_1_62 or QNRV01000014_1_13 or QNRV01000023_1_28

4. L-1-Pyrroline-3-hydroxy-5-carboxylate:NAD+ oxidoreductase (rxn03071_c0), EC 1.2.1.88
   2 H2O + NAD + 3-Hydroxy-L-1-pyrroline-5-carboxylate <-> H+ + NADH + 4-Hydroxy-L-glutamate  (cytosol)
   Genes: QNRV01000001_1_62 or QNRV01000014_1_13 or QNRV01000023_1_28

5. L-1-Pyrroline-3-hydroxy-5-carboxylate:NADP+ oxidoreductase (rxn03072_c0), EC 1.2.1.88
   2 H2O + NADP + 3-Hydroxy-L-1-pyrroline-5-carboxylate <-> H+ + NADPH + 4-Hydroxy-L-glutamate  (cytosol)
   Genes: QNRV01000001_1_62 or QNRV01000014_1_13 or QNRV01000023_1_28

6. L-erythro-4-Hydroxyglutamate:NAD+ oxidoreductase (rxn03424_c0), EC 1.2.1.88
   2 H+ + NADH + 4-Hydroxy-L-glutamate <-> H2O + NAD + L-4-Hydroxyglutamatesemialdehyde  (cytosol)
   Genes: QNRV01000001_1_62 or QNRV01000014_1_13 or QNRV01000023_1_28